Pentose phosphate pathway in an organism or community that the file does not name
Subsystem of rm_C_griseus (natJimenez/eukaryo_methods), a genome-scale metabolic model of an organism or community that the file does not name. It holds 12 reactions and 21 genes.
The model file names no subsystems; reactions are grouped by the subsystem or pathway that their identifiers have in BiGG, VMH, KEGG or MetaCyc, so a group may be only a fragment of its pathway.

1. phosphodeoxyribomutase;deoxyribose 1,5-phosphomutase, EC 5.4.2.7
   2-deoxy-alpha-D-ribose 1-phosphate <=> DEOXY-RIBOSE-5P  (system)
   Genes: EGW05369.1 or EGW09662.1

2. deoxyribose-phosphate aldolase, EC 4.1.2.4
   DEOXY-RIBOSE-5P <=> acetaldehyde + D-glyceraldehyde 3-phosphate  (system)
   Genes: EGV94477.1 or EGW07521.1

3. transaldolase, EC 2.2.1.2
   D-SEDOHEPTULOSE-7-P + D-glyceraldehyde 3-phosphate <=> D-erythrose 4-phosphate + beta-D-fructofuranose 6-phosphate  (system)
   Genes: EGW05543.1 or EGW12882.1

4. gluconokinase;D-gluconate kinase, EC 2.7.1.12
   ATP + D-gluconate => ADP + D-gluconate 6-phosphate + H+  (system)
   Genes: EGW07095.1

5. 6-phosphogluconate dehydrogenase;6-phosphogluconate dehydrogenase, decarboxylating;6-phosphogluconate dehydrogenase (decarboxylating), EC 1.1.1.44
   D-gluconate 6-phosphate + NADP+ => CO2 + NADPH + D-ribulose 5-phosphate  (system)
   Genes: EGW08401.1

6. ribulose-phosphate 3-epimerase;ribulose phosphate 3-epimerase;pentose-5-phosphate 3-epimerase, EC 5.1.3.1
   D-ribulose 5-phosphate <=> D-xylulose 5-phosphate  (system)
   Genes: EGV91944.1

7. glucose dehydrogenase;glucose 1-dehydrogenase, EC 1.1.1.47
   Glucopyranose + NAD-P-OR-NOP <=> D-glucono-1,5-lactone + NADH-P-OR-NOP + H+  (system)
   Genes: EGV96607.1

8. phosphodeoxyribomutase;alpha-D-ribose 1,5-phosphomutase, EC 5.4.2.7
   alpha-D-ribose-1-phosphate <=> RIBOSE-5P  (system)
   Genes: EGW05369.1 or EGW09662.1

9. ribose-phosphate pyrophosphokinase;ribose-phosphate diphosphokinase, EC 2.7.6.1
   ATP + RIBOSE-5P <=> AMP + H+ + 5-phospho-alpha-D-ribose 1-diphosphate  (system)
   Genes: EGV91900.1 or EGV96111.1 or EGV96664.1 or EGW01293.1 or EGW01294.1 or EGW04688.1 or EGW13075.1 or EGW13076.1

10. glucose-6-phosphate dehydrogenase;NADP+-dependent glucose-6-phosphate dehydrogenase;glucose-6-phosphate 1-dehydrogenase, EC 1.1.1.49
   D-glucopyranose-6-phosphate + NADP+ => 6-phospho D-glucono-1,5-lactone + NADPH + H+  (system)
   Genes: EGW11380.1

11. 6-phosphogluconolactonase, EC 3.1.1.31
   6-phospho D-glucono-1,5-lactone + H2O => D-gluconate 6-phosphate + H+  (system)
   Genes: EGV96607.1 or EGV97475.1

12. deoxyribokinase, EC 2.7.1.229
   2-DEOXYRIBOSE + ATP => ADP + DEOXY-RIBOSE-5P + H+  (system)
   Genes: EGV98336.1

Genes: EGW05543.1, EGW12882.1, EGV91944.1, EGW05369.1, EGW09662.1, EGW07095.1, EGV96607.1, EGW08401.1, EGW11380.1, EGV91900.1, EGV96111.1, EGV96664.1, EGW01293.1, EGW01294.1, EGW04688.1, EGW13075.1, EGW13076.1, EGV94477.1, EGW07521.1, EGV98336.1, EGV97475.1